Glycine, serine and threonine metabolism - Lactococcus lactis AI06
KEGG pathway llj00260
Organism: Lactococcus lactis AI06 (Prokaryotes > Bacteria > Bacilli > Lactococcus)
The steps and any description are KEGG's general ones. This genome's genes are matched to them by orthology.
Class: Metabolism > Amino acid metabolism

Serine is derived from 3-phospho-D-glycerate, an intermediate of glycolysis, and glycine is derived from serine. Threonine is an essential amino acid, which animals cannot synthesize. In bacteria and plants, threonine is derived from aspartate.

Threonine biosynthesis, aspartate => homoserine => threonine (module M00018, complete in this genome)
Step 1: L-Aspartate => 4-Phospho-L-aspartate. ATP + L-Aspartate <=> ADP + 4-Phospho-L-aspartate (R00480, EC 2.7.2.4). Catalysed by aspartate kinase: thrA (LG36_0722).
Step 2: 4-Phospho-L-aspartate => L-Aspartate 4-semialdehyde. L-Aspartate 4-semialdehyde + Orthophosphate + NADP+ <=> 4-Phospho-L-aspartate + NADPH + H+ (R02291, EC 1.2.1.11). Catalysed by aspartate-semialdehyde dehydrogenase: LG36_1571.
Step 3: L-Aspartate 4-semialdehyde <=> L-Homoserine. L-Homoserine + NAD+ <=> L-Aspartate 4-semialdehyde + NADH + H+ (R01773, EC 1.1.1.3). Catalysed by homoserine dehydrogenase: hom (LG36_1222). Alternatively: L-Homoserine + NADP+ <=> L-Aspartate 4-semialdehyde + NADPH + H+ (R01775, EC 1.1.1.3). Catalysed by homoserine dehydrogenase: hom.
Step 4: L-Homoserine => O-Phospho-L-homoserine. ATP + L-Homoserine <=> ADP + O-Phospho-L-homoserine (R01771, EC 2.7.1.39). Catalysed by homoserine kinase: thrB (LG36_1221).
Step 5: O-Phospho-L-homoserine => L-Threonine. O-Phospho-L-homoserine + H2O <=> L-Threonine + Orthophosphate (R01466, EC 4.2.3.1). Catalysed by threonine synthase: thrC (LG36_2045).

Serine biosynthesis, glycerate-3P => serine (module M00020, complete in this genome)
Step 1: 3-Phospho-D-glycerate <=> 3-Phosphonooxypyruvate. 3-Phospho-D-glycerate + NAD+ <=> 3-Phosphonooxypyruvate + NADH + H+ (R01513, EC 1.1.1.95). Catalysed by D-3-phosphoglycerate dehydrogenase / 2-oxoglutarate reductase: serA (LG36_0568).
Step 2: 3-Phosphonooxypyruvate <=> O-Phospho-L-serine. O-Phospho-L-serine + 2-Oxoglutarate <=> 3-Phosphonooxypyruvate + L-Glutamate (R04173, EC 2.6.1.52). Catalysed by phosphoserine aminotransferase: serC (LG36_0567).
Step 3: O-Phospho-L-serine => L-Serine. O-Phospho-L-serine + H2O <=> L-Serine + Orthophosphate (R00582, EC 3.1.3.3). Catalysed by phosphoserine phosphatase: serB (LG36_0569).

Further reactions
- Glycine <=> L-Serine. 5,10-Methylenetetrahydrofolate + Glycine + H2O <=> Tetrahydrofolate + L-Serine (R00945, EC 2.1.2.1). Catalysed by glycine hydroxymethyltransferase: glyA (LG36_0565).
- L-Serine => Pyruvate. L-Serine <=> Pyruvate + Ammonia (R00220, EC 4.3.1.17, 4.3.1.19). Catalysed by L-serine dehydratase: sdaB (LG36_0808), sdaA (LG36_0809); threonine dehydratase: ilvA (LG36_1173).
- Dihydrolipoylprotein => Lipoylprotein. Dihydrolipoylprotein + NAD+ <=> Lipoylprotein + NADH + H+ (R03815, EC 1.8.1.4). Catalysed by dihydrolipoyl dehydrogenase: pdhD (LG36_0036).
- L-Threonine => 2-Oxobutanoate. L-Threonine <=> 2-Oxobutanoate + Ammonia (R00996, EC 4.3.1.19). Catalysed by threonine dehydratase: ilvA.
- L-Serine => L-Tryptophan. L-Serine + Indoleglycerol phosphate <=> L-Tryptophan + D-Glyceraldehyde 3-phosphate + H2O (R02722, EC 4.2.1.20). Catalysed by tryptophan synthase alpha chain: trpA (LG36_0917); tryptophan synthase beta chain: trpB (LG36_0916).
- D-Glycerate => 2-Phospho-D-glycerate. D-Glycerate + ATP <=> 2-Phospho-D-glycerate + ADP (R08572, EC 2.7.1.165). Catalysed by glycerate 2-kinase: yihF (LG36_1482).
- 2-Phospho-D-glycerate <=> 3-Phospho-D-glycerate (R01518, EC 5.4.2.11). Catalysed by 2,3-bisphosphoglycerate-dependent phosphoglycerate mutase: yrgI (LG36_1668), pmg (LG36_0339).

Modules complete in this genome
- Serine biosynthesis, glycerate-3P => serine (M00020)
- Threonine biosynthesis, aspartate => homoserine => threonine (M00018)
